Pyruvate Metabolism in Escherichia coli (genome 562.13775)
Subsystem of BiGGr 562_13775, a genome-scale metabolic model of Escherichia coli (genome 562.13775). It holds 10 reactions and 37 genes.
The model file names no subsystems; reactions are grouped by the subsystem or pathway that their identifiers have in BiGG, VMH, KEGG or MetaCyc, so a group may be only a fragment of its pathway.

1. acetate kinase (ACKr), EC 2.7.2.1, 2.7.2.15
   acetate + ATP(4-) ⇌ acetyl phosphate(2-) + ADP(3-)  (cytosol)
   Genes: MHMAGNFE_00833 or MHMAGNFE_00407 or MHMAGNFE_01760

2. phosphotransacetylase (PTAr), EC 2.3.1.8
   acetyl-CoA(4-) + hydrogenphosphate ⇌ acetyl phosphate(2-) + coenzyme A(4-)  (cytosol)
   Genes: MHMAGNFE_00834 or MHMAGNFE_01040

3. acetaldehyde dehydrogenase (acetylating) (ACALD), EC 1.2.1.10
   acetaldehyde + coenzyme A(4-) + NAD(1-) ⇌ acetyl-CoA(4-) + hydron + NADH(2-)  (cytosol)
   Genes: MHMAGNFE_03457 or MHMAGNFE_04341

4. Pyruvate synthase (__Ecoli_panGEMs__POR5)
   2 Flavodoxin semi oxidized + coenzyme A(4-) + pyruvate ⇌ 2 Flavodoxin reduced + acetyl-CoA(4-) + carbon dioxide + hydron  (cytosol)
   Genes: (MHMAGNFE_04515 and MHMAGNFE_03763) or (MHMAGNFE_04515 and MHMAGNFE_01529)

5. alcohol dehydrogenase (ethanol) (ALCD2x), EC 1.1.1.1, 1.1.1.71
   ethanol + NAD(1-) ⇌ acetaldehyde + hydron + NADH(2-)  (cytosol)
   Genes: MHMAGNFE_04341 or MHMAGNFE_00019

6. oxaloacetate decarboxylase (OAADC), EC 1.1.1.38, 1.1.1.40, 4.1.1.3
   hydron + oxaloacetate(2-) → carbon dioxide + pyruvate  (cytosol)
   Genes: MHMAGNFE_00408

7. pyruvate formate lyase (PFL), EC 2.3.1.54
   coenzyme A(4-) + pyruvate → acetyl-CoA(4-) + formate  (cytosol)
   Genes: (MHMAGNFE_03988 and MHMAGNFE_04029) or (MHMAGNFE_03988 and MHMAGNFE_01759) or (MHMAGNFE_02663 and MHMAGNFE_02664) or ((MHMAGNFE_03988 and MHMAGNFE_04029) and MHMAGNFE_01168)

8. Formate-hydrogen lyase (FHL)
   formate + hydron → carbon dioxide + dihydrogen  (cytosol)
   Genes: (MHMAGNFE_02801 and (MHMAGNFE_01077 and MHMAGNFE_01075 and MHMAGNFE_01073 and MHMAGNFE_01068 and MHMAGNFE_01069 and MHMAGNFE_01074 and MHMAGNFE_01078 and MHMAGNFE_01076 and MHMAGNFE_01071 and MHMAGNFE_01067)) or (MHMAGNFE_02801 and (MHMAGNFE_01334 and MHMAGNFE_01335 and MHMAGNFE_01336 and MHMAGNFE_01332 and MHMAGNFE_01333 and MHMAGNFE_01331)) Closed in the default model.

9. D-lactate dehydrogenase (LDH_D), EC 1.1.1.28
   (R)-lactate + NAD(1-) ⇌ hydron + NADH(2-) + pyruvate  (cytosol)
   Genes: MHMAGNFE_04518

10. acetyl-CoA synthetase (ACS), EC 6.2.1.1
   acetate + ATP(4-) + coenzyme A(4-) → acetyl-CoA(4-) + adenosine 5'-monophosphate(2-) + diphosphate(3-)  (cytosol)
   Genes: MHMAGNFE_02790